A KEGG organism pathway
Organism: Dietzia sp. oral taxon 368 (Prokaryotes > Bacteria > Actinomycetota > Dietzia)
The steps and any description are KEGG's general ones. This genome's genes are matched to them by orthology.

## Reaction sequence 1
(1) D-Fructose 6-phosphate => D-Glucosamine 6-phosphate. L-Glutamine + D-Fructose 6-phosphate <=> L-Glutamate + D-Glucosamine 6-phosphate (R00768, EC 2.6.1.16). Catalysed by glutamine---fructose-6-phosphate transaminase (isomerizing): glmS (C3V38_10165).
(2) D-Glucosamine 6-phosphate <=> alpha-D-Glucosamine 1-phosphate. alpha-D-Glucosamine 1-phosphate <=> D-Glucosamine 6-phosphate (R02060, EC 5.4.2.10). Catalysed by phosphoglucosamine mutase: C3V38_10155.
(3) alpha-D-Glucosamine 1-phosphate => N-Acetyl-alpha-D-glucosamine 1-phosphate. Acetyl-CoA + alpha-D-Glucosamine 1-phosphate <=> CoA + N-Acetyl-alpha-D-glucosamine 1-phosphate (R05332, EC 2.3.1.157). Catalysed by bifunctional UDP-N-acetylglucosamine pyrophosphorylase / glucosamine-1-phosphate N-acetyltransferase: glmU (C3V38_00860).
(4) N-Acetyl-alpha-D-glucosamine 1-phosphate => UDP-N-acetyl-alpha-D-glucosamine. UTP + N-Acetyl-alpha-D-glucosamine 1-phosphate <=> Diphosphate + UDP-N-acetyl-alpha-D-glucosamine (R00416, EC 2.7.7.23). Catalysed by bifunctional UDP-N-acetylglucosamine pyrophosphorylase / glucosamine-1-phosphate N-acetyltransferase: glmU.
(5) UDP-N-acetyl-alpha-D-glucosamine => UDP-N-acetyl-3-(1-carboxyvinyl)-D-glucosamine. Phosphoenolpyruvate + UDP-N-acetyl-alpha-D-glucosamine <=> UDP-N-acetyl-3-(1-carboxyvinyl)-D-glucosamine + Orthophosphate (R00660, EC 2.5.1.7). Catalysed by UDP-N-acetylglucosamine 1-carboxyvinyltransferase: murA (C3V38_09880).
(6) UDP-N-acetyl-3-(1-carboxyvinyl)-D-glucosamine => UDP-N-acetylmuramate. UDP-N-acetylmuramate + NAD+ <=> UDP-N-acetyl-3-(1-carboxyvinyl)-D-glucosamine + NADH + H+ (R03191, EC 1.3.1.98). Catalysed by UDP-N-acetylmuramate dehydrogenase: murB (C3V38_03225). Alternatively: UDP-N-acetylmuramate + NADP+ <=> UDP-N-acetyl-3-(1-carboxyvinyl)-D-glucosamine + NADPH + H+ (R03192, EC 1.3.1.98). Catalysed by UDP-N-acetylmuramate dehydrogenase: murB.

## Reaction sequence 2
(1) D-Fructose 6-phosphate <=> D-Mannose 6-phosphate. D-Mannose 6-phosphate <=> D-Fructose 6-phosphate (R00772, EC 5.3.1.8). Catalysed by mannose-6-phosphate isomerase: manA (C3V38_10660).
(2) D-Mannose 6-phosphate <=> D-Mannose 1-phosphate (R01818, EC 5.4.2.8). Catalysed by phosphomannomutase: C3V38_10650, C3V38_10525.
(3) D-Mannose 1-phosphate <=> GDP-mannose. GTP + D-Mannose 1-phosphate <=> Diphosphate + GDP-mannose (R00885, EC 2.7.7.13). Catalysed by mannose-1-phosphate guanylyltransferase: C3V38_10620.

## Reaction sequence 3
(1) UDP-glucose <=> UDP-alpha-D-galactose (R00291, EC 5.1.3.2). Catalysed by UDP-glucose 4-epimerase: C3V38_03125, C3V38_08750, galE (C3V38_13205).
(2) UDP-alpha-D-galactose <=> UDP-alpha-D-galactofuranose (R00505, EC 5.4.99.9). Catalysed by UDP-galactopyranose mutase: glf (C3V38_07610).

## Reaction sequence 4 (genes listed for only part of it)
(1) alpha-D-Glucose => alpha-D-Glucose 6-phosphate. Polyphosphate + alpha-D-Glucose <=> Polyphosphate + alpha-D-Glucose 6-phosphate (R02189, EC 2.7.1.63). Catalysed by polyphosphate glucokinase: C3V38_13260.
(2) alpha-D-Glucose 6-phosphate <=> D-Glucose 1-phosphate. Reaction R00959. No gene is listed for this step.
(3) D-Glucose 1-phosphate <=> UDP-glucose. UTP + D-Glucose 1-phosphate <=> Diphosphate + UDP-glucose (R00289, EC 2.7.7.9). Catalysed by UTP--glucose-1-phosphate uridylyltransferase: C3V38_01060.

## Further reactions
Chitobiose => N-Acetyl-D-glucosamine. Chitobiose + H2O <=> 2 N-Acetyl-D-glucosamine (R00022, EC 3.2.1.52). Catalysed by beta-N-acetylhexosaminidase: C3V38_04325.
alpha-D-Glucose 6-phosphate <=> beta-D-Fructose 6-phosphate (R02740, EC 5.3.1.9). Catalysed by glucose-6-phosphate isomerase: C3V38_01290.
alpha-D-Glucose 6-phosphate <=> D-Fructose 6-phosphate (R13199, EC 5.3.1.9). Catalysed by glucose-6-phosphate isomerase: C3V38_01290.
D-Glucose 1-phosphate <=> ADP-glucose. ATP + D-Glucose 1-phosphate <=> Diphosphate + ADP-glucose (R00948, EC 2.7.7.27). Catalysed by glucose-1-phosphate adenylyltransferase: glgC (C3V38_15735), C3V38_00005.
UDP-L-arabinose <=> UDP-L-arabinofuranose (R09009, EC 5.4.99.9). Catalysed by UDP-galactopyranose mutase: glf.

This pathway is Amino sugar and nucleotide sugar metabolism - Dietzia sp. oral taxon 368.
KEGG pathway dit00520
Class: Metabolism > Glycan biosynthesis and metabolism

## Modules complete in this genome
UDP-GlcNAc biosynthesis, prokaryotes, Fru-6P => UDP-GlcNAc (M00909)
UDP-MurNAc biosynthesis, Fru-6P => UDP-MurNAc (M00995)
UDP-Galf biosynthesis, UDP-Glc => UDP-Galf (M01004)
GDP-Man biosynthesis, Fru-6P => GDP-Man (M01000)
